One subsystem of bin_196 (David-Lee86/min-com-choc), a genome-scale metabolic model of an organism or community that the file does not name: 4 reactions and 6 genes.

1. L-Arginine carboxy-lyase
   L-arginine + H+ → agmatine + CO2  (cytosol)
   Genes: (bin_196_contig81_3207_4496_+) or (bin_196_contig81_4971_5201_+) or (bin_196_contig81_4648_4938_+)

2. cadaverine aminopropyltransferase
   agmatine + S-adenosyl 3-(methylsulfanyl)propylamine → N1-(3-aminopropyl)agmatine + S-methyl-5'-thioadenosine + H+  (cytosol)
   Genes: bin_196_contig79_8706_9485_+

3. N1-aminopropylagmatine amidinohydrolase
   N1-(3-aminopropyl)agmatine + H2O → spermidine + urea  (cytosol)

4. S-Adenosyl-L-methionine carboxy-lyase
   S-adenosyl-L-methionine + H+ → CO2 + S-adenosyl 3-(methylsulfanyl)propylamine  (cytosol)
   Genes: (bin_196_contig79_9898_10533_+) or (bin_196_contig79_9597_9812_+)

Subsystem: spermidine biosynthesis III